Terpenoid backbone biosynthesis in an organism or community that the file does not name
Subsystem of acAMD-5 (celawson87/reverseEcology), a genome-scale metabolic model of an organism or community that the file does not name. It holds 9 reactions and 6 genes.
The model file names no subsystems; reactions are grouped by the subsystem or pathway that their identifiers have in BiGG, VMH, KEGG or MetaCyc, so a group may be only a fragment of its pathway.

1. ATP: 4-(Cytidine 5'-diphospho)-2-C-methyl-D-erythritol, EC 2.7.1.148
   ATP + 4--cytidine5-diphospho-2-C-methyl-D-erythritol <=> ADP + 2-phospho-4--cytidine5-diphospho-2-C-methyl-D-erythritol  (cytosol)
   Genes: acAMD-5_CDS_1872

2. 2-Phospho-4-(cytidine 5'-diphospho)-2-C-methyl-D-erythritol, EC 4.6.1.12
   2-phospho-4--cytidine5-diphospho-2-C-methyl-D-erythritol <=> CMP + 2-C-methyl-D-erythritol2-4-cyclodiphosphate  (cytosol)
   Genes: acAMD-5_CDS_1829

3. isopentenyl-diphosphate:NAD(P)+ oxidoreductase, EC 1.17.1.2
   NADPH + H+ + 1-Hydroxy-2-methyl-2-butenyl 4-diphosphate => H2O + NADP + Isopentenyldiphosphate  (cytosol)
   Genes: acAMD-5_CDS_1905

4. trans,trans-Farnesyl-diphosphate:isopentenyl-diphosphate, EC 2.5.1.29
   Isopentenyldiphosphate + Farnesyldiphosphate => PPi + Geranylgeranyl diphosphate  (cytosol)
   Genes: (acAMD-5_CDS_1826 or acAMD-5_CDS_2113) or acAMD-5_CDS_1476

5. Geranyl-diphosphate:isopentenyl-diphosphate geranyltrans-transferase, EC 2.5.1.10
   Isopentenyldiphosphate + Geranyldiphosphate => PPi + Farnesyldiphosphate  (cytosol)
   Genes: (acAMD-5_CDS_1826 or acAMD-5_CDS_2113) or unknown genes and acAMD-5_CDS_1476 and unknown gene)

6. Dimethylallyl-diphosphate:isopentenyl-diphosphate, EC 2.5.1.1
   Isopentenyldiphosphate + DMAPP => PPi + Geranyldiphosphate  (cytosol)
   Genes: unknown genes and acAMD-5_CDS_1476 and unknown gene

7. dimethyallyl diphosphate:NADP+ oxidoreductase, EC 1.17.1.2
   NADPH + H+ + 1-Hydroxy-2-methyl-2-butenyl 4-diphosphate => H2O + NADP + DMAPP  (cytosol)
   Genes: acAMD-5_CDS_1905

8. 1-hydroxy-2-methyl-2-(E)-butenyl 4-diphosphate reductase (ipdp), EC 1.17.1.2
   NADH + H+ + 1-Hydroxy-2-methyl-2-butenyl 4-diphosphate => H2O + NAD + Isopentenyldiphosphate  (cytosol)
   Genes: acAMD-5_CDS_1905

9. 1-hydroxy-2-methyl-2-(E)-butenyl 4-diphosphate reductase (dmpp), EC 1.17.1.2
   NADH + H+ + 1-Hydroxy-2-methyl-2-butenyl 4-diphosphate => H2O + NAD + DMAPP  (cytosol)
   Genes: acAMD-5_CDS_1905

Genes: acAMD-5_CDS_1829, acAMD-5_CDS_1826, acAMD-5_CDS_2113, acAMD-5_CDS_1476, acAMD-5_CDS_1872, acAMD-5_CDS_1905